Pathway: Teichoic acid biosynthesis - Salmonella enterica subsp. enterica serovar Paratyphi A ATCC9150
KEGG pathway spt00552
Organism: Salmonella enterica subsp. enterica serovar Paratyphi A ATCC9150 (Prokaryotes > Bacteria > Enterobacteria > Salmonella)
The steps and any description are KEGG's general ones. This genome's genes are matched to them by orthology.
Class: Metabolism > Glycan biosynthesis and metabolism

Reactions
  di-trans,poly-cis-Undecaprenyl diphosphate => di-trans,poly-cis-Undecaprenyl phosphate. di-trans,poly-cis-Undecaprenyl diphosphate + H2O <=> di-trans,poly-cis-Undecaprenyl phosphate + Orthophosphate (R05627, EC 3.6.1.27). Catalysed by undecaprenyl-diphosphatase: bacA (SPA3073); undecaprenyl-diphosphatase: ybjG (SPA1897).
  UDP-N-acetyl-D-glucosamine + di-trans,poly-cis-Undecaprenyl phosphate => N-Acetyl-alpha-D-glucosaminyl-diphospho-ditrans,octacis-undecaprenol. UDP-N-acetyl-D-glucosamine + di-trans,poly-cis-Undecaprenyl phosphate <=> N-Acetyl-alpha-D-glucosaminyl-diphospho-ditrans,octacis-undecaprenol + UMP (R12859, EC 2.7.8.33). Catalysed by UDP-GlcNAc:undecaprenyl-phosphate/decaprenyl-phosphate GlcNAc-1-phosphate transferase: rfe (SPA3758).
